EMBL GEMs Lactobacillus animalis KCTC 3501 DSM 20602: Threonine and Lysine Metabolism
Organism: Lactobacillus animalis KCTC 3501 DSM 20602
13 reactions and 11 genes.
The model file names no subsystems; reactions are grouped by the subsystem or pathway that their identifiers have in BiGG, VMH, KEGG or MetaCyc, so a group may be only a fragment of its pathway.

1. Aspartate kinase, EC 2.7.2.4
   L-Aspartate + ATP <=> 4-Phospho-L-aspartate + ADP  (cytosol)
   Genes: GSR62_RS00100 [WP_010690119_1]

2. Aspartate-semialdehyde dehydrogenase, EC 1.2.1.11
   L-Aspartate 4-semialdehyde + NADP+ + Phosphate <=> 4-Phospho-L-aspartate + H+ + NADPH  (cytosol)
   Genes: WP_010688998.1

3. L-allo-threonine dehydrogenase, EC 1.1.1.381
   L-Allo-threonine + NADP+ <=> L-2-Amino-3-oxobutanoate + H+ + NADPH  (cytosol)

4. Homoserine dehydrogenase (NADPH), EC 1.1.1.3
   L-Homoserine + NADP+ <=> L-Aspartate 4-semialdehyde + H+ + NADPH  (cytosol)
   Genes: WP_010690121.1

5. Dihydrodipicolinate synthase
   L-Aspartate 4-semialdehyde + Pyruvate => 2,3-Dihydrodipicolinate + H+ + 2 H2O  (cytosol)
   Genes: WP_010688996.1

6. Dihydrodipicolinate reductase (NADPH), EC 1.3.1.26
   2,3-Dihydrodipicolinate + H+ + NADPH => NADP+ + 2,3,4,5-Tetrahydrodipicolinate  (cytosol)
   Genes: WP_010688997.1

7. Tetrahydrodipicolinate succinylase, EC 2.3.1.117
   H2O + Succinyl-CoA + 2,3,4,5-Tetrahydrodipicolinate => CoA + N-Succinyl-2-L-amino-6-oxoheptanedioate  (cytosol)

8. Succinyldiaminopimelate transaminase, EC 2.6.1.17
   2-Oxoglutarate + N-Succinyl-LL-2,6-diaminoheptanedioate <=> L-Glutamate + N-Succinyl-2-L-amino-6-oxoheptanedioate  (cytosol)

9. Homoserine kinase, EC 2.7.1.39
   ATP + L-Homoserine => ADP + H+ + O-Phospho-L-homoserine  (cytosol)
   Genes: WP_010690122.1

10. Threonine synthase, EC 4.2.3.1
   H2O + O-Phospho-L-homoserine => Phosphate + L-Threonine  (cytosol)
   Genes: WP_010690120.1

11. Succinyl-diaminopimelate desuccinylase, EC 3.5.1.18
   H2O + N-Succinyl-LL-2,6-diaminoheptanedioate => LL-2,6-Diaminoheptanedioate + Succinate  (cytosol)
   Genes: WP_010688560.1 or WP_010689469.1

12. Diaminopimelate epimerase, EC 5.1.1.7
   LL-2,6-Diaminoheptanedioate <=> Meso-2,6-Diaminoheptanedioate  (cytosol)
   Genes: WP_010688990.1

13. Diaminopimelate decarboxylase, EC 4.1.1.20
   Meso-2,6-Diaminoheptanedioate + H+ => CO2 + L-Lysine  (cytosol)
   Genes: WP_010688992.1